One subsystem of 1_BLASTP (AuReMe/MeneVal), a genome-scale metabolic model of an organism or community that the file does not name: 3 reactions and 5 genes.
The model file names no subsystems; reactions are grouped by the subsystem or pathway that their identifiers have in BiGG, VMH, KEGG or MetaCyc, so a group may be only a fragment of its pathway.

reaction | equation | compartment | EC | gene rule | PMID
Nicotinate-nucleotide--dimethylbenzimidazole phosphoribosyltransferase | 5-methoxy-6-methylbenzimidazole + β-nicotinate D-ribonucleotide => 5-methoxy-6-methylbenzimidazole ribotide phosphate + nicotinate + H+ | cytosol | - | (c2477) or (c1396) or (c1395) | -
Cobalamin [5'-phosphate] synthase | adenosylcobinamide-GDP + 5-methoxy-6-methylbenzimidazole ribotide phosphate => GMP + Coα-[α-(5-methoxy-6-methylbenzimidazolyl)]-Coβ-adenosylcobamide 5'-phosphate + H+ | cytosol | - | c2478 | -
Alpha-ribazole-5'-phosphate phosphatase | Coα-[α-(5-methoxy-6-methylbenzimidazolyl)]-Coβ-adenosylcobamide 5'-phosphate + H2O => phosphate + Coα-[α-(5-methoxy-6-methyl-benzimidazolyl)]-Coβ-adenosylcobamide | cytosol | - | c0729 | -

Genes: c2477, c1396, c1395, c2478, c0729

Subsystem: 5-methoxy-6-methylbenzimidazolyl adenosylcobamide biosynthesis from adenosylcobinamide-GDP